AGORA2 Escherichia coli PA25: Bile acid metabolism
Organism: Escherichia coli PA25
3 reactions.

1. 7-alpha-hydroxysteroid dehydrogenase (7AHSDH)
   Cholate + NAD+ ⇌ 3alpha,12alpha-Dihydroxy-7-oxo-5beta-cholanate + H+ + NADH  (cytosol)

2. 7-alpha hydroxysteroid dehydrogenase, NAD+ dependent, cholate specific, periplasmatic (7AHSDHepp)
   Cholate [periplasm] + NAD+ [cytosol] ⇌ 3alpha,12alpha-Dihydroxy-7-oxo-5beta-cholanate [periplasm] + H+ [cytosol] + NADH [cytosol]

3. 7-alpha hydroxysteroid dehydrogenase, NAD+ dependent, chenodeoxycholate specific, periplasmatic (CDCA7aHSDHepp)
   chenodeoxycholate [periplasm] + NAD+ [cytosol] ⇌ 7-Dehydrochenodeoxycholate [periplasm] + H+ [cytosol] + NADH [cytosol]